Oscillatoria-nigro-viridis (paromita98/RECONSTRUCTION-OF-GENOME-SCALE-METABOLIC-MODEL): L-phenylalanine degradation III
Organism: an organism or community that the file does not name
24 reactions and 3 genes.

1. L-Tryptophan:2-oxoglutarate aminotransferase (rxn00483_c0), EC 2.6.1.1, 2.6.1.57, 2.6.1.27
   2-Oxoglutarate + L-Tryptophan <=> L-Glutamate + Indolepyruvate  (cytosol)
   Genes: NC_019729_1_1965536_1966696

2. L-Phenylalanine:2-oxoglutarate aminotransferase (rxn00493_c0), EC 2.6.1.1, 2.6.1.57, 2.6.1.27
   2-Oxoglutarate + L-Phenylalanine <=> L-Glutamate + Phenylpyruvate  (cytosol)
   Genes: NC_019729_1_1965536_1966696 or NC_019729_1_4043590_4044735

3. 5-Hydroxy-L-tryptophan:2-oxoglutarate aminotransferase (rxn01947_c0), EC 2.6.1.1, 2.6.1.57, 2.6.1.27
   2-Oxoglutarate + 5-Hydroxy-L-tryptophan <=> L-Glutamate + 5-Hydroxyindolepyruvate  (cytosol)
   Genes: NC_019729_1_1965536_1966696

4. L-phenylalanine:pyruvate aminotransferase (rxn00491_c0), EC 2.6.1.58
   Pyruvate + L-Phenylalanine <=> L-Alanine + Phenylpyruvate  (cytosol)

5. L-tyrosine:pyruvate aminotransferase (rxn16114_c0), EC 2.6.1.58
   Pyruvate + L-Tyrosine <=> L-Alanine + p-hydroxyphenylpyruvate  (cytosol)

6. phenylpyruvate carboxy-lyase (phenylacetaldehyde-forming) (rxn01003_c0), EC 4.1.1.43
   H+ + Phenylpyruvate => CO2 + alpha-Tolualdehyde  (cytosol)

7. Phenylethylalcohol:NAD+ oxidoreductase (rxn01902_c0), EC 1.1.1.1
   NAD + 2-phenylethanol <=> H+ + NADH + alpha-Tolualdehyde  (cytosol)
   Genes: NC_019729_1_6436876_6439458

8. 3-(indol-3-yl)pyruvate carboxy-lyase [(2-indol-3-yl)acetaldehyde-forming] (rxn01450_c0), EC 4.1.1.43
   H+ + Indolepyruvate => CO2 + Indoleacetaldehyde  (cytosol)

9. Ethanol:NAD+ oxidoreductase (rxn00543_c0), EC 1.1.1.1
   NAD + Ethanol <=> H+ + NADH + Acetaldehyde  (cytosol)
   Genes: NC_019729_1_6436876_6439458

10. Glycerol:NAD+ oxidoreductase (rxn00763_c0), EC 1.1.1.1
   NAD + Glycerol <=> H+ + NADH + D-Glyceraldehyde  (cytosol)
   Genes: NC_019729_1_6436876_6439458

11. Retinol:NAD+ oxidoreductase (rxn01530_c0), EC 1.1.1.1
   NAD + Retinol <=> H+ + NADH + Retinal  (cytosol)
   Genes: NC_019729_1_6436876_6439458

12. Propane-1,3-diol:NAD+ 1-oxidoreductase (rxn01710_c0), EC 1.1.1.1
   H+ + NADH + Propanal <=> NAD + Optal  (cytosol)
   Genes: NC_019729_1_6436876_6439458

13. 4-Hydroxyphenylethanol:NAD+ oxidoreductase (rxn02996_c0), EC 1.1.1.1
   NAD + Tyrosol <=> H+ + NADH + 4-Hydroxyphenylacetaldehyde  (cytosol)
   Genes: NC_019729_1_6436876_6439458

14. rxn03282 (rxn03282_c0), EC 1.1.1.1
   NAD + 5beta-Cholestane-3alpha,7alpha,26-triol <=> H+ + NADH + 3alpha,7alpha-Dihydroxy-5beta-cholestan-26-al  (cytosol)
   Genes: NC_019729_1_6436876_6439458

15. 3,4-Dihydroxyphenylethyleneglycol:NAD+ oxidoreductase (rxn03333_c0), EC 1.1.1.1
   NAD + 3,4-Dihydroxyphenylethyleneglycol <=> H+ + NADH + 3,4-Dihydroxymandelaldehyde  (cytosol)
   Genes: NC_019729_1_6436876_6439458

16. 3-Methylbutanol:NAD(P) oxidoreductase (rxn03955_c0), EC 1.1.1.1
   NAD + Isoamyl alcohol <=> H+ + NADH + 3-Methylbutanal  (cytosol)
   Genes: NC_019729_1_6436876_6439458

17. 1-hydroxymethylnaphthalene:NAD+ oxidoreductase (rxn04726_c0), EC 1.1.1.1
   NAD + 1-Naphthalenemethanol <=> H+ + NADH + 1-Naphthaldehyde  (cytosol)
   Genes: NC_019729_1_6436876_6439458

18. (2-naphthyl)methanol:NAD+ oxidoreductase (rxn04736_c0), EC 1.1.1.1
   NAD + (2-Naphthyl)methanol <=> H+ + NADH + 2-Naphthaldehyde  (cytosol)
   Genes: NC_019729_1_6436876_6439458

19. Trichloroethanol:NAD+ oxidoreductase (rxn04908_c0), EC 1.1.1.1
   H+ + NADH + Chloral hydrate => H2O + NAD + Trichloroethanol  (cytosol)
   Genes: NC_019729_1_6436876_6439458

20. alcophosphamide:NAD+ oxidoreductase (rxn11809_c0), EC 1.1.1.1
   H+ + NADH + Aldophosphamide <=> NAD + Alcophosphamide  (cytosol)
   Genes: NC_019729_1_6436876_6439458

21. 2-phenyl-1,3-propanediol monocarbamate:NAD+ oxidoreductase (rxn11834_c0), EC 1.1.1.1
   NAD + 2-Phenyl-1,3-propanediol monocarbamate <=> H+ + NADH + 3-Carbamoyl-2-phenylpropionaldehyde  (cytosol)
   Genes: NC_019729_1_6436876_6439458

22. 4-hydroxy-5-phenyltetrahydro-1,3-oxazin-2-one:NAD+ oxidoreductase (rxn11838_c0), EC 1.1.1.1
   NAD + 4-Hydroxy-5-phenyltetrahydro-1,3-oxazin-2-one <=> H+ + NADH + 5-Phenyl-1,3-oxazinane-2,4-dione  (cytosol)
   Genes: NC_019729_1_6436876_6439458

23. trans-3-Chloro-2-propene-1-ol:NAD+ oxidoreductase (rxn14054_c0), EC 1.1.1.1
   NAD + trans-3-Chloro-2-propene-1-ol <=> H+ + NADH + 3-Chloroallyl aldehyde  (cytosol)
   Genes: NC_019729_1_6436876_6439458

24. cis-3-Chloro-2-propene-1-ol:NAD+ oxidoreductase (rxn14089_c0), EC 1.1.1.1
   NAD + cis-3-Chloro-2-propene-1-ol <=> H+ + NADH + cis-3-Chloroallyl aldehyde  (cytosol)
   Genes: NC_019729_1_6436876_6439458

Genes: NC_019729_1_1965536_1966696, NC_019729_1_4043590_4044735, NC_019729_1_6436876_6439458